Anthocyanin biosynthesis in Lactobacillus johnsonii
Subsystem of Lactobacillus johnsonii strain 117q (Tjmoutinho/Lactobacillus), a genome-scale metabolic model of Lactobacillus johnsonii. It holds 6 reactions and 1 gene.
The model file names no subsystems; reactions are grouped by the subsystem or pathway that their identifiers have in BiGG, VMH, KEGG or MetaCyc, so a group may be only a fragment of its pathway.

1. hydroxycinnamoyl-CoA:anthocyanidin 3,5-diglucoside 5-O-glucoside-6'''-O-hydroxycinnamoyltransferase, EC 2.3.1.153
   4-Coumaroyl-CoA + Pelargonin ⇌ CoA + Pelargonidin 3-O-beta-D-glucoside 5-O-(6-coumaroyl-beta-D-glucoside)  (cytosol)
   Genes: 33959_._331_._peg_._1236

2. hydroxycinnamoyl-CoA:anthocyanidin 3,5-diglucoside 5-O-glucoside-6'''-O-hydroxycinnamoyltransferase, EC 2.3.1.153
   Caffeoyl-CoA + Cyanin ⇌ CoA + Cyanidin 3-glucoside 5-caffeoylglucoside  (cytosol)
   Genes: 33959_._331_._peg_._1236

3. hydroxycinnamoyl-CoA:anthocyanidin 3,5-diglucoside 5-O-glucoside-6'''-O-hydroxycinnamoyltransferase, EC 2.3.1.153
   Caffeoyl-CoA + Delphin ⇌ CoA + Delphinidin 3-glucoside 5-caffoyl-glucoside  (cytosol)
   Genes: 33959_._331_._peg_._1236

4. hydroxycinnamoyl-CoA:anthocyanidin 3,5-diglucoside 5-O-glucoside-6'''-O-hydroxycinnamoyltransferase, EC 2.3.1.153
   4-Coumaroyl-CoA + Delphin ⇌ CoA + Delphinidin 3-O-beta-D-glucoside 5-O-(6-coumaroyl-beta-D-glucoside)  (cytosol)
   Genes: 33959_._331_._peg_._1236

5. hydroxycinnamoyl-CoA:anthocyanidin 3,5-diglucoside 5-O-glucoside-6'''-O-hydroxycinnamoyltransferase, EC 2.3.1.153
   Caffeoyl-CoA + Pelargonin ⇌ CoA + Pelargonidin 3-glucoside 5-caffeoylglucoside  (cytosol)
   Genes: 33959_._331_._peg_._1236

6. hydroxycinnamoyl-CoA:anthocyanidin 3,5-diglucoside 5-O-glucoside-6'''-O-hydroxycinnamoyltransferase, EC 2.3.1.153
   4-Coumaroyl-CoA + Cyanin ⇌ CoA + Cyanidin 3-O-beta-D-glucoside 5-O-(6-coumaroyl-beta-D-glucoside)  (cytosol)
   Genes: 33959_._331_._peg_._1236